2702.94 (emmamglass/Gardnerella_Pangenome): Pyruvate metabolism
Organism: Gardnerella vaginalis
6 reactions and 9 genes.
The model file names no subsystems; reactions are grouped by the subsystem or pathway that their identifiers have in BiGG, VMH, KEGG or MetaCyc, so a group may be only a fragment of its pathway.
Identifiers like sij:SCIP_0732 are KEGG genes, often of other species, which seem to stand in for this genome's matching genes.

reaction | equation | compartment | EC | gene rule | PMID
rxn34258_c: Pyruvate Formate Lyase | CoA + Pyruvate <=> Acetyl-CoA + Formate | cytosol | 2.3.1.54 | sij:SCIP_0732 | -
rxn00152_c: Pyruvate:oxygen 2-oxidoreductase (phosphorylating) | O2 + Phosphate + Pyruvate + H+ => H2O2 + Acetylphosphate + CO2 | cytosol | 1.2.3.3 | lah:LA20533_04305 or ldx:LH506_08680 or lsa:LCA_1188 | -
rxn01667_c: NTP:pyruvate O2-phosphotransferase | NTP + Pyruvate <=> NDP + Phosphoenolpyruvate + H+ | cytosol | 2.7.1.40 | sij:SCIP_0545 | -
rxn32421_c: Phosphoenolpyruvate Carboxylase | H2O + CO2 + Phosphoenolpyruvate <=> Phosphate + Oxaloacetate + H+ | cytosol | 4.1.1.31 | bni:BANAN_00365 | -
rxn33079_c: Glyoxalase Ii | (R)-S-Lactoylglutathione + H2O <=> D-Lactate + GSH + H+ | cytosol | 3.1.2.6 | salk:FBQ74_06625 or abao:BEQ56_06555 | -
rxn38132_c: (R)-S-Lactoylglutathione methylglyoxal-lyase (isomerizing) | (R)-S-Lactoylglutathione <=> 2-Oxopropanal + GSH | cytosol | 4.4.1.5 | rtn:A6122_0786 | -